Pathway: Metabolic pathways - Dechloromonas sp. TW-R-39-2 (part 7 of 7)
KEGG pathway dech01100
Organism: Dechloromonas sp. TW-R-39-2 (Prokaryotes > Bacteria > Betaproteobacteria > Dechloromonas)
The steps and any description are KEGG's general ones. This genome's genes are matched to them by orthology.

## Further reactions
* dGDP <=> dGMP. ATP + dGMP <=> ADP + dGDP (R02090, EC 2.7.4.8). Catalysed by guanylate kinase: GBK02_00095.
* L-Alanine <=> D-Alanine (R00401, EC 5.1.1.1). Catalysed by alanine racemase: alr (GBK02_09860).
* Formate <=> CO2. Formate + NAD+ <=> H+ + CO2 + NADH (R00519, EC 1.17.1.9). Catalysed by formate dehydrogenase major subunit: GBK02_00380; formate dehydrogenase iron-sulfur subunit: GBK02_00375; formate dehydrogenase subunit gamma: GBK02_00365.
* D-Arginine <=> 5-Guanidino-2-oxopentanoate. D-Arginine + 2-Oxo acid <=> 5-Guanidino-2-oxopentanoate + D-Amino acid (R02924, EC 2.6.1.21). Catalysed by D-alanine transaminase: GBK02_03645.
* Indole <=> L-Tryptophan. L-Serine + Indole <=> L-Tryptophan + H2O (R00674, EC 4.2.1.20). Catalysed by tryptophan synthase alpha chain: GBK02_13690; tryptophan synthase beta chain: trpB; tryptophan synthase beta chain: GBK02_16425.
* O-Phospho-L-serine <=> L-Cysteine. O-Phospho-L-serine + Hydrogen sulfide <=> L-Cysteine + Orthophosphate (R07274, EC 2.5.1.47). Catalysed by cysteine synthase: cysK.
* Thymine <=> Thymidine. Thymidine + Orthophosphate <=> Thymine + 2-Deoxy-D-ribose 1-phosphate (R01570, EC 2.4.2.2). Catalysed by purine/pyrimidine-nucleoside phosphorylase: GBK02_07030.
* dTTP <=> dTMP. dTTP + H2O <=> dTMP + Diphosphate (R11323, EC 3.6.1.-). Catalysed by nucleoside triphosphate pyrophosphatase: GBK02_02580.
* Thymidine <=> dTMP. dTMP + H2O <=> Thymidine + Orthophosphate (R01569, EC 3.1.3.5). Catalysed by 5'/3'-nucleotidase: surE.
* Toluene <=> o-Cresol. Toluene + Oxygen + NADH + H+ <=> o-Cresol + NAD+ + H2O (R03560, EC 1.14.13.243). Catalysed by phenol/toluene 2-monooxygenase (NADH) P3/A3: GBK02_02790; phenol/toluene 2-monooxygenase (NADH) P1/A1: GBK02_02780; phenol/toluene 2-monooxygenase (NADH) P2/A2: GBK02_02785; phenol/toluene 2-monooxygenase (NADH) P4/A4: GBK02_02795; phenol/toluene 2-monooxygenase (NADH) P5/A5: GBK02_02800; phenol/toluene 2-monooxygenase (NADH) P0/A0: GBK02_02775.
* o-Cresol <=> 2,3-Dihydroxytoluene. o-Cresol + Oxygen + NADH + H+ <=> 2,3-Dihydroxytoluene + NAD+ + H2O (R03608, EC 1.14.13.243). Catalysed by phenol/toluene 2-monooxygenase (NADH) P3/A3: GBK02_02790; phenol/toluene 2-monooxygenase (NADH) P1/A1: GBK02_02780; phenol/toluene 2-monooxygenase (NADH) P2/A2: GBK02_02785; phenol/toluene 2-monooxygenase (NADH) P4/A4: GBK02_02795; phenol/toluene 2-monooxygenase (NADH) P5/A5: GBK02_02800; phenol/toluene 2-monooxygenase (NADH) P0/A0: GBK02_02775.
* 7,8-Diaminononanoate <=> 8-Amino-7-(carboxyamino)nonanoate. 7,8-Diaminononanoate + CO2 <=> 8-Amino-7-(carboxyamino)nonanoate (R12933, EC 6.3.3.3). Catalysed by dethiobiotin synthetase: bioD.
* 3-Hydroxypimeloyl-CoA <=> 3-Oxopimeloyl-CoA. 3-Hydroxypimeloyl-CoA + NAD+ <=> 3-Oxopimeloyl-CoA + NADH + H+ (R05305, EC 1.1.1.35). Catalysed by 3-hydroxyacyl-CoA dehydrogenase / enoyl-CoA hydratase / 3-hydroxybutyryl-CoA epimerase: GBK02_12095; 3-hydroxyacyl-CoA dehydrogenase: GBK02_12085.
* 3-Oxopimeloyl-CoA <=> Glutaryl-CoA. 3-Oxopimeloyl-CoA + CoA <=> Glutaryl-CoA + Acetyl-CoA (R05586, EC 2.3.1.16). Catalysed by acetyl-CoA acyltransferase: GBK02_12080.
* Biotin <=> Biotinyl-5'-AMP. ATP + Biotin <=> Diphosphate + Biotinyl-5'-AMP (R01074, EC 6.3.4.15). Catalysed by BirA family transcriptional regulator, biotin operon repressor / biotin---[acetyl-CoA-carboxylase] ligase: GBK02_16640.
* Biotinyl-5'-AMP <=> Holo-[carboxylase]. Biotinyl-5'-AMP + Apo-[carboxylase] <=> AMP + Holo-[carboxylase] (R05145, EC 6.3.4.15). Catalysed by BirA family transcriptional regulator, biotin operon repressor / biotin---[acetyl-CoA-carboxylase] ligase: GBK02_16640.
* Urea-1-carboxylate <=> CO2. Urea-1-carboxylate + H2O <=> 2 CO2 + 2 Ammonia (R00005, EC 3.5.1.54). Catalysed by allophanate hydrolase: GBK02_02685.
* HCO3- <=> CO2. HCO3- + H+ <=> CO2 + H2O (R10092, EC 4.2.1.1). Catalysed by carbonic anhydrase: GBK02_02225, GBK02_08170.
* S-Adenosyl-L-homocysteine <=> S-Inosyl-L-homocysteine. S-Adenosyl-L-homocysteine + H2O <=> S-Inosyl-L-homocysteine + Ammonia (R00193, EC 3.5.4.28). Catalysed by 5-methylthioadenosine/S-adenosylhomocysteine deaminase: GBK02_12610.
* Tetrahydrobiopterin <=> 7,8-Dihydrobiopterin. Tetrahydrobiopterin + NADP+ <=> 7,8-Dihydrobiopterin + NADPH + H+ (R11765, EC 1.5.1.3). Catalysed by dihydrofolate reductase: GBK02_04955, GBK02_12125.
* O-Acetyl-L-serine <=> S-Sulfo-L-cysteine. O-Acetyl-L-serine + Thiosulfate <=> S-Sulfo-L-cysteine + Acetate (R03132, EC 2.5.1.144). Catalysed by S-sulfo-L-cysteine synthase (O-acetyl-L-serine-dependent): cysM (GBK02_12385).
* Reduced FMN <=> Dimethylbenzimidazole. Reduced FMN + Oxygen <=> Dimethylbenzimidazole + D-Erythrose 4-phosphate + H2O (R09083, EC 1.13.11.79). Catalysed by 5,6-dimethylbenzimidazole synthase: bluB (GBK02_02430).
* Reduced FMN <=> Prenylated FMNH2. Dimethylallyl phosphate + Reduced FMN <=> Prenylated FMNH2 + Orthophosphate (R11225, EC 2.5.1.129). Catalysed by flavin prenyltransferase: GBK02_02130.
* 2-Hydroxyhepta-2,4-dienedioate <=> 2,4-Dihydroxyhept-2-enedioate. 2-Hydroxyhepta-2,4-dienedioate + H2O <=> 2,4-Dihydroxyhept-2-enedioate (R06897, EC 4.2.1.-). Catalysed by 2-oxo-hept-3-ene-1,7-dioate hydratase: hpaH (GBK02_02850).
* 2-Oxohept-3-enedioate <=> 2,4-Dihydroxyhept-2-enedioate. 2-Oxohept-3-enedioate + H2O <=> 2,4-Dihydroxyhept-2-enedioate (R04132, EC 4.2.1.-). Catalysed by 2-oxo-hept-3-ene-1,7-dioate hydratase: hpaH.
* Methylamine <=> Formaldehyde. Methylamine + H2O + 2 Amicyanin <=> Formaldehyde + Ammonia + 2 Reduced amicyanin + 2 H+ (R00606, EC 1.4.9.1). Catalysed by methylamine dehydrogenase light chain: GBK02_00305; methylamine dehydrogenase heavy chain: GBK02_00320.
* Molybdoenzyme molybdenum cofactor <=> Guanylyl molybdenum cofactor. Molybdoenzyme molybdenum cofactor + GTP <=> Guanylyl molybdenum cofactor + Diphosphate (R11581, EC 2.7.7.77). Catalysed by molybdenum cofactor guanylyltransferase: mobA (GBK02_00415).
* Molybdoenzyme molybdenum cofactor <=> Cytidylyl molybdenum cofactor. Molybdoenzyme molybdenum cofactor + CTP <=> Cytidylyl molybdenum cofactor + Diphosphate (R11582, EC 2.7.7.76). Catalysed by molybdenum cofactor cytidylyltransferase: GBK02_08405.
* 5-Oxoproline <=> L-Glutamate. ATP + 5-Oxoproline + 2 H2O <=> ADP + Orthophosphate + L-Glutamate (R00251, EC 3.5.2.9). Catalysed by 5-oxoprolinase (ATP-hydrolysing) subunit A: pxpA (GBK02_02680).
* Propanoate <=> Propanoyl-CoA. ATP + Propanoate + CoA <=> AMP + Diphosphate + Propanoyl-CoA (R00925, EC 6.2.1.1, 6.2.1.17). Catalysed by acetyl-CoA synthetase: acs; propionyl-CoA synthetase: GBK02_12735.
* Propanoate <=> Propanoyl-CoA. Acetyl-CoA + Propanoate <=> Acetate + Propanoyl-CoA (R00928, EC 2.8.3.1). Catalysed by propionate CoA-transferase: GBK02_04195.
* Propanoate <=> Propanoyl phosphate. ATP + Propanoate <=> ADP + Propanoyl phosphate (R01353, EC 2.7.2.1). Catalysed by acetate kinase: GBK02_07640, GBK02_13380.
* D-Tagatose 6-phosphate <=> D-Tagatose 1,6-bisphosphate. D-Tagatose 6-phosphate + ATP <=> D-Tagatose 1,6-bisphosphate + ADP (R03236, EC 2.7.1.11). Catalysed by ATP-dependent phosphofructokinase / diphosphate-dependent phosphofructokinase: GBK02_06235.
* myo-Inositol 4-phosphate <=> myo-Inositol. myo-Inositol 4-phosphate + H2O <=> myo-Inositol + Orthophosphate (R01186, EC 3.1.3.25). Catalysed by myo-inositol-1(or 4)-monophosphatase: GBK02_08665.
* sn-Glycerol 3-phosphate <=> Glycerone phosphate. sn-Glycerol 3-phosphate + NAD+ <=> Glycerone phosphate + NADH + H+ (R00842, EC 1.1.1.94). Catalysed by glycerol-3-phosphate dehydrogenase (NAD(P)+): GBK02_05075.
* sn-Glycerol 3-phosphate <=> Glycerone phosphate. sn-Glycerol 3-phosphate + NADP+ <=> Glycerone phosphate + NADPH + H+ (R00844, EC 1.1.1.94). Catalysed by glycerol-3-phosphate dehydrogenase (NAD(P)+): GBK02_05075.
* sn-Glycerol 3-phosphate <=> 1-Acyl-sn-glycerol 3-phosphate. Acyl phosphate + sn-Glycerol 3-phosphate <=> 1-Acyl-sn-glycerol 3-phosphate + Orthophosphate (R12241, EC 2.3.1.275). Catalysed by acyl phosphate:glycerol-3-phosphate acyltransferase: plsY (GBK02_04690).
* 1,2-Diacyl-sn-glycerol <=> Phosphatidate. ATP + 1,2-Diacyl-sn-glycerol <=> ADP + Phosphatidate (R02240, EC 2.7.1.107). Catalysed by diacylglycerol kinase (ATP): GBK02_04285, GBK02_15675.
* 1,2-Diacyl-sn-glycerol <=> 1,2-Diacyl-3-alpha-D-glucosyl-sn-glycerol. UDP-glucose + 1,2-Diacyl-sn-glycerol <=> UDP + 1,2-Diacyl-3-alpha-D-glucosyl-sn-glycerol (R10850, EC 2.4.1.337). Catalysed by 1,2-diacylglycerol 3-alpha-glucosyltransferase: GBK02_15680.
* CDP-diacylglycerol <=> Phosphatidylglycerophosphate. CDP-diacylglycerol + sn-Glycerol 3-phosphate <=> CMP + Phosphatidylglycerophosphate (R01801, EC 2.7.8.5). Catalysed by CDP-diacylglycerol---glycerol-3-phosphate 3-phosphatidyltransferase: pgsA (GBK02_10220).
* Cardiolipin <=> Phosphatidylglycerol. 2 Phosphatidylglycerol <=> Cardiolipin + Glycerol (R07390, EC 2.7.8.-). Catalysed by cardiolipin synthase A/B: clsB (GBK02_00025).
* D-Glucose 6-phosphate <=> D-Fructose 6-phosphate (R00771, EC 5.3.1.9). Catalysed by glucose-6-phosphate isomerase: GBK02_04960.
* D-Ornithine <=> 5-Amino-2-oxopentanoic acid. D-Ornithine + 2-Oxo acid <=> 5-Amino-2-oxopentanoic acid + D-Amino acid (R02459, EC 2.6.1.21). Catalysed by D-alanine transaminase: GBK02_03645.
* Cys-Gly <=> Glycine + L-Cysteine. Cys-Gly + H2O <=> L-Cysteine + Glycine (R00899, EC 3.4.11.1, 3.4.11.2, 3.4.13.-). Catalysed by leucyl aminopeptidase: GBK02_06775; aminopeptidase N: pepN (GBK02_16270); dipeptidase D: pepD (GBK02_08715).
* R-S-Cysteinylglycine <=> S-Substituted L-cysteine. R-S-Cysteinylglycine + H2O <=> S-Substituted L-cysteine + Glycine (R04951, EC 3.4.11.1, 3.4.11.2, 3.4.13.-). Catalysed by leucyl aminopeptidase: GBK02_06775; aminopeptidase N: pepN; dipeptidase D: pepD.
* Glutathione disulfide <=> Glutathione. Hydrogen peroxide + 2 Glutathione <=> Glutathione disulfide + 2 H2O (R00274, EC 1.11.1.9). Catalysed by glutathione peroxidase: GBK02_02730, GBK02_04435.
* L-Fuculose 1-phosphate <=> Glycerone phosphate. L-Fuculose 1-phosphate <=> Glycerone phosphate + (S)-Lactaldehyde (R02262, EC 4.1.2.17). Catalysed by L-fuculose-phosphate aldolase: GBK02_05645.
* Nitroalkane <=> Nitrite. Ethylnitronate + Oxygen + Reduced FMN <=> Acetaldehyde + Nitrite + FMN + H2O (R00025, EC 1.13.12.16). Catalysed by nitronate monooxygenase: GBK02_08225, GBK02_12060.
* (R)-Malate <=> Pyruvate. (R)-Malate + NAD+ <=> Pyruvate + CO2 + NADH + H+ (R00215, EC 1.1.1.83). Catalysed by tartrate dehydrogenase/decarboxylase / D-malate dehydrogenase: GBK02_05430.
* (R,R)-Tartaric acid <=> Oxaloacetate. (R,R)-Tartaric acid <=> Oxaloacetate + H2O (R00339, EC 4.2.1.32). Catalysed by L(+)-tartrate dehydratase alpha subunit: ttdA (GBK02_06380); L(+)-tartrate dehydratase beta subunit: ttdB (GBK02_06375).
* L-Asparagine <=> L-Aspartate. L-Asparagine + H2O <=> L-Aspartate + Ammonia (R00485, EC 3.5.1.38). Catalysed by glutamin-(asparagin-)ase: GBK02_15345.
* L-Asparagine <=> L-Aspartate. ATP + L-Aspartate + L-Glutamine + H2O <=> AMP + Diphosphate + L-Asparagine + L-Glutamate (R00578, EC 6.3.5.4). Catalysed by asparagine synthase (glutamine-hydrolysing): asnB (GBK02_12465).
* ITP <=> IMP. ITP + H2O <=> IMP + Diphosphate (R00720, EC 3.6.1.66). Catalysed by XTP/dITP diphosphohydrolase: rdgB.
* ITP <=> IDP. ATP + IDP <=> ADP + ITP (R00722, EC 2.7.4.6). Catalysed by nucleoside-diphosphate kinase: GBK02_07225.
* ADP-ribose <=> D-Ribose 5-phosphate. ADP-ribose + H2O <=> AMP + D-Ribose 5-phosphate (R01054, EC 3.6.1.13, 3.6.1.-). Catalysed by ADP-ribose diphosphatase: GBK02_13390.
* O-Acetyl-L-homoserine <=> L-Homocysteine. O-Acetyl-L-homoserine + Hydrogen sulfide <=> L-Homocysteine + Acetate (R01287, EC 2.5.1.49). Catalysed by O-acetylhomoserine (thiol)-lyase: GBK02_08340.
* Acyl-[acyl-carrier protein] <=> trans-2,3-Dehydroacyl-[acyl-carrier protein]. Acyl-[acyl-carrier protein] + NADP+ <=> trans-2,3-Dehydroacyl-[acyl-carrier protein] + NADPH + H+ (R01404, EC 1.3.1.10). Catalysed by enoyl-[acyl-carrier protein] reductase I: fabI.
* Cob(I)alamin <=> Cobamide coenzyme. ATP + Cob(I)alamin <=> Triphosphate + Cobamide coenzyme (R01492, EC 2.5.1.17). Catalysed by cob(I)alamin adenosyltransferase: GBK02_05715; cob(I)alamin adenosyltransferase: cobO.
* Deoxycytidine <=> dCMP. dCMP + H2O <=> Deoxycytidine + Orthophosphate (R01664, EC 3.1.3.5). Catalysed by 5'/3'-nucleotidase: surE.
* (R)-S-Lactoylglutathione <=> (R)-Lactate. (R)-S-Lactoylglutathione + H2O <=> Glutathione + (R)-Lactate (R01736, EC 3.1.2.6). Catalysed by hydroxyacylglutathione hydrolase: gloB (GBK02_09410), GBK02_13855.
* O-Acetyl-L-homoserine <=> L-Homoserine. Acetyl-CoA + L-Homoserine <=> CoA + O-Acetyl-L-homoserine (R01776, EC 2.3.1.31). Catalysed by homoserine O-acetyltransferase/O-succinyltransferase: GBK02_02375.
* O-Acetyl-L-homoserine <=> L-Homocysteine. O-Acetyl-L-homoserine + Thiosulfate + Thioredoxin + H+ <=> L-Homocysteine + Sulfite + Thioredoxin disulfide + Acetate (R02026). Catalysed by O-acetylhomoserine (thiol)-lyase: GBK02_08340.
* Nicotinamide-beta-riboside <=> Nicotinamide D-ribonucleotide. Nicotinamide D-ribonucleotide + H2O <=> Nicotinamide-beta-riboside + Orthophosphate (R02323, EC 3.1.3.5). Catalysed by 5'/3'-nucleotidase: surE.
* Nicotinamide D-ribonucleotide <=> NAD+. NAD+ + H2O <=> AMP + Nicotinamide D-ribonucleotide (R00103, EC 3.6.1.22). Catalysed by NAD+ diphosphatase: nudC.
* Nicotinamide D-ribonucleotide <=> NAD+. ATP + Nicotinamide D-ribonucleotide <=> Diphosphate + NAD+ (R00137, EC 2.7.7.18). Catalysed by nicotinate-nucleotide adenylyltransferase: nadD.
* Nicotinamide D-ribonucleotide <=> Nicotinate D-ribonucleotide. Nicotinamide D-ribonucleotide + H2O <=> Nicotinate D-ribonucleotide + Ammonia (R02322, EC 3.5.1.42). Catalysed by nicotinamide-nucleotide amidase: GBK02_00245.
* Deoxyuridine <=> dUMP. dUMP + H2O <=> Deoxyuridine + Orthophosphate (R02102, EC 3.1.3.5). Catalysed by 5'/3'-nucleotidase: surE.
* (R)-S-Lactoylglutathione <=> Methylglyoxal. (R)-S-Lactoylglutathione <=> Glutathione + Methylglyoxal (R02530, EC 4.4.1.5). Catalysed by lactoylglutathione lyase: GBK02_03690, GBK02_12330, gloA (GBK02_15655).
* beta-D-Fructose 6-phosphate <=> alpha-D-Glucose 6-phosphate. alpha-D-Glucose 6-phosphate <=> beta-D-Fructose 6-phosphate (R02740, EC 5.3.1.9). Catalysed by glucose-6-phosphate isomerase: GBK02_04960.
* 3-Oxoacyl-[acyl-carrier protein] <=> (3R)-3-Hydroxyacyl-[acyl-carrier protein]. (3R)-3-Hydroxyacyl-[acyl-carrier protein] + NADP+ <=> 3-Oxoacyl-[acyl-carrier protein] + NADPH + H+ (R02767, EC 1.1.1.100). Catalysed by 3-oxoacyl-[acyl-carrier protein] reductase: fabG.
* (3R)-3-Hydroxyacyl-[acyl-carrier protein] <=> trans-2,3-Dehydroacyl-[acyl-carrier protein]. (3R)-3-Hydroxyacyl-[acyl-carrier protein] <=> trans-2,3-Dehydroacyl-[acyl-carrier protein] + H2O (R10208, EC 4.2.1.59). Catalysed by 3-hydroxyacyl-[acyl-carrier-protein] dehydratase: fabZ.
* UDP-N-acetylmuramoyl-L-alanine <=> UDP-N-acetylmuramoyl-L-alanyl-D-glutamate. ATP + UDP-N-acetylmuramoyl-L-alanine + D-Glutamate <=> ADP + Orthophosphate + UDP-N-acetylmuramoyl-L-alanyl-D-glutamate (R02783, EC 6.3.2.9). Catalysed by UDP-N-acetylmuramoylalanine--D-glutamate ligase: murD (GBK02_15495).
* UDP-N-acetylmuramoyl-L-alanyl-gamma-D-glutamyl-L-lysine <=> UDPMurNAc(oyl-L-Ala-D-gamma-Glu-L-Lys-D-Ala-D-Ala). ATP + UDP-N-acetylmuramoyl-L-alanyl-gamma-D-glutamyl-L-lysine + D-Alanyl-D-alanine <=> ADP + Orthophosphate + UDPMurNAc(oyl-L-Ala-D-gamma-Glu-L-Lys-D-Ala-D-Ala) (R04573, EC 6.3.2.10). Catalysed by UDP-N-acetylmuramoyl-tripeptide--D-alanyl-D-alanine ligase: murF.
* UDPMurNAc(oyl-L-Ala-D-gamma-Glu-L-Lys-D-Ala-D-Ala) <=> MurAc(oyl-L-Ala-D-gamma-Glu-L-Lys-D-Ala-D-Ala)-diphospho-undecaprenol. UDPMurNAc(oyl-L-Ala-D-gamma-Glu-L-Lys-D-Ala-D-Ala) + di-trans,poly-cis-Undecaprenyl phosphate <=> UMP + MurAc(oyl-L-Ala-D-gamma-Glu-L-Lys-D-Ala-D-Ala)-diphospho-undecaprenol (R05629, EC 2.7.8.13). Catalysed by phospho-N-acetylmuramoyl-pentapeptide-transferase: GBK02_15500.
* MurAc(oyl-L-Ala-D-gamma-Glu-L-Lys-D-Ala-D-Ala)-diphospho-undecaprenol <=> Undecaprenyl-diphospho-N-acetylmuramoyl-(N-acetylglucosamine)-L-alanyl-gamma-D-glutamyl-L-lysyl-D-alanyl-D-alanine. MurAc(oyl-L-Ala-D-gamma-Glu-L-Lys-D-Ala-D-Ala)-diphospho-undecaprenol + UDP-N-acetyl-alpha-D-glucosamine <=> Undecaprenyl-diphospho-N-acetylmuramoyl-(N-acetylglucosamine)-L-alanyl-gamma-D-glutamyl-L-lysyl-D-alanyl-D-alanine + UDP (R05662, EC 2.4.1.227). Catalysed by UDP-N-acetylglucosamine--N-acetylmuramyl-(pentapeptide) pyrophosphoryl-undecaprenol N-acetylglucosamine transferase: murG.
* XTP <=> Xanthosine 5'-phosphate. XTP + H2O <=> Xanthosine 5'-phosphate + Diphosphate (R02720, EC 3.6.1.66). Catalysed by XTP/dITP diphosphohydrolase: rdgB.
* Pantetheine <=> Pantetheine 4'-phosphate. ATP + Pantetheine <=> ADP + Pantetheine 4'-phosphate (R02971, EC 2.7.1.33). Catalysed by type III pantothenate kinase: GBK02_16635.
* UDP-N-acetylmuramoyl-L-alanine <=> UDP-N-acetylmuramate. ATP + UDP-N-acetylmuramate + L-Alanine <=> ADP + Orthophosphate + UDP-N-acetylmuramoyl-L-alanine (R03193, EC 6.3.2.8). Catalysed by UDP-N-acetylmuramate--alanine ligase: GBK02_15480.
* 2-Carboxy-2,5-dihydro-5-oxofuran-2-acetate <=> 2-Oxo-2,3-dihydrofuran-5-acetate. 2-Carboxy-2,5-dihydro-5-oxofuran-2-acetate <=> 2-Oxo-2,3-dihydrofuran-5-acetate + CO2 (R03470, EC 4.1.1.44). Catalysed by 4-carboxymuconolactone decarboxylase: pcaC (GBK02_07595).
* 3'-AMP <=> Adenosine. 3'-AMP + H2O <=> Adenosine + Orthophosphate (R01562, EC 3.1.3.6). Catalysed by 5'/3'-nucleotidase: surE.
* 3'-UMP <=> Uridine. 3'-UMP + H2O <=> Uridine + Orthophosphate (R01877, EC 3.1.3.6). Catalysed by 5'/3'-nucleotidase: surE.
* Carbamate <=> Carbamoyl phosphate. ATP + Carbamate <=> ADP + Carbamoyl phosphate (R01395, EC 6.3.5.5). Catalysed by carbamoyl-phosphate synthase large subunit: carB; carbamoyl-phosphate synthase small subunit: carA.
* Hydrogen selenide <=> Selenophosphoric acid. ATP + Hydrogen selenide + H2O <=> AMP + Selenophosphoric acid + Orthophosphate (R03595, EC 2.7.9.3). Catalysed by selenide, water dikinase: selD (GBK02_13230).
* Glutaminyl-tRNA <=> L-Glutamine. ATP + L-Glutamine + tRNA(Gln) <=> AMP + Diphosphate + Glutaminyl-tRNA (R03652, EC 6.1.1.18). Catalysed by glutaminyl-tRNA synthetase: GBK02_15185.
* Phylloquinone <=> Phylloquinol. Phylloquinone + NADH + H+ <=> Phylloquinol + NAD+ (R03816, EC 1.6.5.2). Catalysed by NAD(P)H dehydrogenase (quinone): GBK02_04795, wrbA.
* Glutaminyl-tRNA <=> L-Glutamyl-tRNA(Gln). Glutaminyl-tRNA + L-Glutamate + Orthophosphate + ADP <=> L-Glutamyl-tRNA(Gln) + L-Glutamine + ATP + H2O (R03905, EC 6.3.5.7). Catalysed by aspartyl-tRNA(Asn)/glutamyl-tRNA(Gln) amidotransferase subunit A: gatA (GBK02_02315); aspartyl-tRNA(Asn)/glutamyl-tRNA(Gln) amidotransferase subunit B: gatB (GBK02_02325); aspartyl-tRNA(Asn)/glutamyl-tRNA(Gln) amidotransferase subunit C: gatC (GBK02_02310).
* 3'-CMP <=> Cytidine. 3'-CMP + H2O <=> Cytidine + Orthophosphate (R02370, EC 3.1.3.6). Catalysed by 5'/3'-nucleotidase: surE.
* 3-Hydroxyisovaleryl-CoA <=> 3-Methylcrotonyl-CoA. 3-Hydroxyisovaleryl-CoA <=> 3-Methylcrotonyl-CoA + H2O (R04137, EC 4.2.1.17). Catalysed by enoyl-CoA hydratase: GBK02_02600; 3-hydroxyacyl-CoA dehydrogenase / enoyl-CoA hydratase / 3-hydroxybutyryl-CoA epimerase: GBK02_12095.
* (2S,3S)-3-Hydroxy-2-methylbutanoyl-CoA <=> 2-Methylacetoacetyl-CoA. (2S,3S)-3-Hydroxy-2-methylbutanoyl-CoA + NAD+ <=> 2-Methylacetoacetyl-CoA + NADH + H+ (R04203, EC 1.1.1.35). Catalysed by 3-hydroxyacyl-CoA dehydrogenase / enoyl-CoA hydratase / 3-hydroxybutyryl-CoA epimerase: GBK02_12095.
* (2S,3S)-3-Hydroxy-2-methylbutanoyl-CoA <=> 2-Methylbut-2-enoyl-CoA. (2S,3S)-3-Hydroxy-2-methylbutanoyl-CoA <=> 2-Methylbut-2-enoyl-CoA + H2O (R04204, EC 4.2.1.17). Catalysed by enoyl-CoA hydratase: GBK02_02600; 3-hydroxyacyl-CoA dehydrogenase / enoyl-CoA hydratase / 3-hydroxybutyryl-CoA epimerase: GBK02_12095.
* 2-Methylbut-2-enoyl-CoA <=> (S)-2-Methylbutanoyl-CoA. (S)-2-Methylbutanoyl-CoA + Acceptor <=> 2-Methylbut-2-enoyl-CoA + Reduced acceptor (R03172, EC 1.3.8.1). Catalysed by butyryl-CoA dehydrogenase: GBK02_02210.
* L-Selenocystathionine <=> Selenohomocysteine. L-Selenocystathionine + H2O <=> Selenohomocysteine + Ammonia + Pyruvate (R04941, EC 4.4.1.13). Catalysed by cysteine-S-conjugate beta-lyase: GBK02_01455.
* Selenohomocysteine <=> L-Selenomethionine. Selenohomocysteine + 5-Methyltetrahydropteroyltri-L-glutamate <=> L-Selenomethionine + Tetrahydropteroyltri-L-glutamate (R09365, EC 2.1.1.13). Catalysed by 5-methyltetrahydrofolate--homocysteine methyltransferase: metH.
* L-Selenomethionine <=> Selenomethionyl-tRNA(Met). ATP + L-Selenomethionine + tRNA(Met) <=> AMP + Diphosphate + Selenomethionyl-tRNA(Met) (R04773, EC 6.1.1.10). Catalysed by methionyl-tRNA synthetase: metG (GBK02_04915).
* Guanosine 3'-phosphate <=> Guanosine. Guanosine 3'-phosphate + H2O <=> Guanosine + Orthophosphate (R02148, EC 3.1.3.6). Catalysed by 5'/3'-nucleotidase: surE.
* Ethanol <=> Acetaldehyde. Ethanol + 2 Ferricytochrome c <=> 2 Ferrocytochrome c + Acetaldehyde + 2 H+ (R05198, EC 1.1.2.8). Catalysed by alcohol dehydrogenase (cytochrome c): GBK02_08045.
* Chloroacetaldehyde <=> 2-Chloroethanol. 2-Chloroethanol + 2 Ferricytochrome c <=> Chloroacetaldehyde + 2 Ferrocytochrome c + 2 H+ (R05285, EC 1.1.2.8). Catalysed by alcohol dehydrogenase (cytochrome c): GBK02_08045.
* cis-2-Chloro-4-carboxymethylenebut-2-en-1,4-olide <=> 2-Chloromaleylacetate. cis-2-Chloro-4-carboxymethylenebut-2-en-1,4-olide + H2O <=> 2-Chloromaleylacetate (R05511, EC 3.1.1.45). Catalysed by carboxymethylenebutenolidase: GBK02_03095.
* Cobalt-precorrin 3 <=> Cobalt-precorrin 4. Cobalt-precorrin 3 + S-Adenosyl-L-methionine <=> Cobalt-precorrin 4 + S-Adenosyl-L-homocysteine (R05809, EC 2.1.1.131). Catalysed by precorrin-3B C17-methyltransferase / cobalt-factor III methyltransferase: cobJ.
* (R,R)-Tartaric acid <=> 2-Hydroxy-3-oxosuccinate. (R,R)-Tartaric acid + NAD+ <=> 2-Hydroxy-3-oxosuccinate + NADH + H+ (R06180, EC 1.1.1.93). Catalysed by tartrate dehydrogenase/decarboxylase / D-malate dehydrogenase: GBK02_05430.
* 4-Fluoromuconolactone <=> 2-Maleylacetate. 4-Fluoromuconolactone + H2O <=> 2-Maleylacetate + Hydrofluoric acid (R08121, EC 3.1.1.45). Catalysed by carboxymethylenebutenolidase: GBK02_03095.
* (S)-2-Aminobutanoate <=> 2-Oxobutanoate. (S)-2-Aminobutanoate + 2-Oxoglutarate <=> 2-Oxobutanoate + L-Glutamate (R10991, EC 2.6.1.42). Catalysed by branched-chain amino acid aminotransferase: GBK02_05830.
* (S)-2-Aminobutanoate <=> gamma-L-Glutamyl-L-2-aminobutyrate. ATP + L-Glutamate + (S)-2-Aminobutanoate <=> ADP + Orthophosphate + gamma-L-Glutamyl-L-2-aminobutyrate (R10993, EC 6.3.2.2). Catalysed by glutamate---cysteine ligase: gshA.
* gamma-L-Glutamyl-L-2-aminobutyrate <=> Ophthalmate. ATP + gamma-L-Glutamyl-L-2-aminobutyrate + Glycine <=> ADP + Orthophosphate + Ophthalmate (R10994, EC 6.3.2.3). Catalysed by glutathione synthase: gshB.
* H. pylori KDO2-lipid IVA <=> Stearoyl-KDO2-lipid IVA. Octadecanoyl-[acyl-carrier protein] + H. pylori KDO2-lipid IVA <=> Stearoyl-KDO2-lipid IVA + Acyl-carrier protein (R12193, EC 2.3.1.-). Catalysed by Kdo2-lipid IVA lauroyltransferase/acyltransferase: GBK02_03160.
* Acyl-[acyl-carrier protein] <=> Acyl phosphate. Acyl-[acyl-carrier protein] + Orthophosphate <=> Acyl phosphate + Acyl-carrier protein (R12240, EC 2.3.1.274). Catalysed by phosphate acyltransferase: plsX (GBK02_10085).
* Acyl-[acyl-carrier protein] + Malonyl-[acyl-carrier protein] <=> 3-Oxoacyl-[acyl-carrier protein] + CO2 + Acyl-carrier protein (R02768, EC 2.3.1.179, 2.3.1.41). Catalysed by 3-oxoacyl-[acyl-carrier-protein] synthase I: GBK02_01720, GBK02_10450; 3-oxoacyl-[acyl-carrier-protein] synthase II: GBK02_01665, fabF.

## Other genes on the map
* ccoN (GBK02_14700): cytochrome-c oxidase, cbb3-type subunit I [K00404; EC 7.1.1.9]
* ccoO (GBK02_14695): cytochrome-c oxidase, cbb3-type subunit II [K00405]
* ccoP (GBK02_14685): cytochrome-c oxidase, cbb3-type subunit III [K00406]
* GBK02_14690: CcoQ/FixQ family Cbb3-type cytochrome c oxidase assembly chaperone [K00407]
* petA (GBK02_14040): ubiquinol-cytochrome c reductase iron-sulfur subunit [K00411; EC 7.1.1.8]
* GBK02_14035: cytochrome b [K00412]
* GBK02_14030: cytochrome c1 [K00413]
* atpB (GBK02_01350): F0F1 ATP synthase subunit [K02108]
* atpE (GBK02_01355): F0F1 ATP synthase subunit [K02110]
* GBK02_01370: F0F1 ATP synthase subunit alpha [K02111; EC 7.1.2.2, 7.2.2.1]
* atpD (GBK02_01380): F0F1 ATP synthase subunit beta [K02112; EC 7.1.2.2, 7.2.2.1]
* GBK02_01365: F0F1 ATP synthase subunit delta [K02113]
* GBK02_01385: F0F1 ATP synthase subunit epsilon [K02114]
* atpG (GBK02_01375): F0F1 ATP synthase subunit gamma [K02115]
* GBK02_08515: cytochrome c oxidase subunit 3 family protein [K02276; EC 7.1.1.9]
* GBK02_12155: cytochrome c oxidase subunit 3 family protein [K02276; EC 7.1.1.9]
* waaC (GBK02_00655): lipopolysaccharide heptosyltransferase I [K02841; EC 2.4.99.23]
* waaF (GBK02_05820): lipopolysaccharide heptosyltransferase II [K02843; EC 2.4.99.24]
* GBK02_02480: glycosyltransferase [K02844; EC 2.4.1.-]
* rfaQ (GBK02_02475): putative lipopolysaccharide heptosyltransferase III [K02849; EC 2.4.99.25]
* GBK02_15515: penicillin-binding protein 2 [K03587; EC 3.4.16.4]
* mtgA (GBK02_00570): monofunctional biosynthetic peptidoglycan transglycosylase [K03814; EC 2.4.99.28]
* GBK02_03260: PBP1A family penicillin-binding protein [K05366; EC 2.4.99.28, 3.4.16.4]
* pbpC (GBK02_07460): penicillin-binding protein 1C [K05367; EC 2.4.99.28]
* mrdA (GBK02_02290): penicillin-binding protein 2 [K05515; EC 3.4.16.4]
* GBK02_03650: D-alanyl-D-alanine carboxypeptidase [K07258; EC 3.4.16.4]
* dacB (GBK02_04090): D-alanyl-D-alanine carboxypeptidase/D-alanyl-D-alanine-endopeptidase [K07259; EC 3.4.16.4, 3.4.21.-]
* GBK02_03010: c-type cytochrome [K08738]
* GBK02_03710: c-type cytochrome [K08738]
* GBK02_05585: c-type cytochrome [K08738]
* GBK02_08010: c-type cytochrome [K08738]
* GBK02_08040: chemotaxis protein [K08738]
* GBK02_11975: c-type cytochrome [K08738]
* GBK02_02255: sterol-binding protein [K24843]

## Modules complete in this genome
* Valine/isoleucine biosynthesis, pyruvate => valine / 2-oxobutanoate => isoleucine (M00019)
* Cysteine biosynthesis, serine => cysteine (M00021)
* Shikimate pathway, phosphoenolpyruvate + erythrose-4P => chorismate (M00022)
* Tryptophan biosynthesis, chorismate => tryptophan (M00023)
* Phenylalanine biosynthesis, chorismate => phenylpyruvate => phenylalanine (M00024)
* Tyrosine biosynthesis, chorismate => HPP => tyrosine (M00025)
* Tetrahydrofolate biosynthesis, GTP => THF (M00126)
* Histidine biosynthesis, PRPP => histidine (M00026)
* Ornithine biosynthesis, glutamate => ornithine (M00028)
* De novo purine biosynthesis, PRPP + glutamine => IMP (M00048)
* Adenine ribonucleotide biosynthesis, IMP => ADP,ATP (M00049)
* Guanine ribonucleotide biosynthesis, IMP => GDP,GTP (M00050)
* Pyrimidine ribonucleotide biosynthesis, UMP => UDP/UTP,CDP/CTP (M00052)
* Cytochrome c oxidase, cbb3-type (M00156)
* beta-Oxidation, acyl-CoA synthesis (M00086)
* CMP-KDO biosynthesis, ribulose-5P => CMP-KDO (M00063)
* ADP-LDmanHep biosynthesis, sedoheptulose-7P => ADP-LDmanHep (M00064)
* Succinate dehydrogenase, prokaryotes (M00149)
* Citrate cycle, first carbon oxidation, oxaloacetate => 2-oxoglutarate (M00010)
* Citrate cycle, second carbon oxidation, 2-oxoglutarate => oxaloacetate (M00011)
* Glyoxylate cycle (M00012)
* Glycolysis, core module involving three-carbon compounds (M00002)
* Gluconeogenesis, oxaloacetate => fructose-6P (M00003)
* PRPP biosynthesis, ribose-5P => PRPP (M00005)
* NAD biosynthesis, aspartate => quinolinate => NAD (M00115)
* Ubiquinone biosynthesis, prokaryotes, chorismate (+ polyprenyl-PP) => ubiquinol (M00117)
* Glutathione biosynthesis, glutamate => glutathione (M00118)
* Citrate cycle (TCA cycle, Krebs cycle) (M00009)
* Proline biosynthesis, glutamate => proline (M00015)
* Lysine biosynthesis, succinyl-DAP pathway, aspartate => lysine (M00016)
* Threonine biosynthesis, aspartate => homoserine => threonine (M00018)
* Coenzyme A biosynthesis, pantothenate => CoA (M00120)
* Heme biosynthesis, plants and bacteria, glutamate => heme (M00121)
* Cobalamin biosynthesis, cobyrinate a,c-diamide => cobalamin (M00122)
* Biotin biosynthesis, pimeloyl-ACP/CoA => biotin (M00123)
* Denitrification, nitrate => nitrogen (M00529)
* Homoprotocatechuate degradation, homoprotocatechuate => 2-oxohept-3-enedioate (M00533)
* Cytochrome bc1 complex respiratory unit (M00151)
* Benzene degradation, benzene => catechol (M00548)
* Glycine cleavage system (M00621)
* Assimilatory nitrate reduction, nitrate => ammonia (M00531)
* Sulfur oxidation, SOX system, thiosulfate => sulfate (M00595)
* Isoleucine biosynthesis, threonine => 2-oxobutanoate => isoleucine (M00570)
* Pimeloyl-ACP biosynthesis, BioC-BioH pathway, malonyl-ACP => pimeloyl-ACP (M00572)
* F-type ATPase, prokaryotes and chloroplasts (M00157)
* Phosphate acetyltransferase-acetate kinase pathway, acetyl-CoA => acetate (M00579)
* Leucine biosynthesis, 2-oxoisovalerate => 2-oxoisocaproate (M00432)
* Fatty acid biosynthesis, initiation (M00082)
* Fatty acid biosynthesis, elongation (M00083)
* CAM (Crassulacean acid metabolism), dark (M00168)
* Pyruvate oxidation, pyruvate => acetyl-CoA (M00307)
* beta-Oxidation (M00087)
* Phosphatidylcholine (PC) biosynthesis, PE => PC (M00091)
* Phosphatidylethanolamine (PE) biosynthesis, PA => PS => PE (M00093)
* Arginine biosynthesis, ornithine => arginine (M00844)
* Siroheme biosynthesis, glutamyl-tRNA => siroheme (M00846)
* dTDP-L-Rha biosynthesis, Glc-1P => dTDP-L-Rha (M00793)
* Lipoic acid biosynthesis, plants and bacteria, octanoyl-ACP => dihydrolipoyl-E2/H (M00881)
* Molybdenum cofactor biosynthesis, GTP => molybdenum cofactor (M00880)
* UDP-GlcNAc biosynthesis, prokaryotes, Fru-6P => UDP-GlcNAc (M00909)
* Ubiquinone biosynthesis, O2-independent, prokaryotes, chorismate (+ polyprenyl-PP) => ubiquinol (M00989)
* UDP-MurNAc biosynthesis, Fru-6P => UDP-MurNAc (M00995)
* GDP-L-Fuc biosynthesis, GDP-Man => GDP-L-Fuc (M01016)
* PreQ1 biosynthesis, GTP => 7-Aminomethyl-7-deazaguanine (M00988)
* UDP-GlcA/GalA biosynthesis, UDP-Glc => UDP-GlcA => UDP-GalA (M00999)
* GDP-Man biosynthesis, Fru-6P => GDP-Man (M01000)
